A KEGG organism pathway
Organism: Enterobacter hormaechei subsp. xiangfangensis (Prokaryotes > Bacteria > Enterobacteria > Enterobacter)
Projected from a reference pathway through KEGG orthologs, so not all of it need apply to this organism.

## Genes
- BFV63_18080: single-stranded-DNA-specific exonuclease RecJ [K07462; EC 3.1.-.-]
- BFV63_01595: ssDNA-binding protein [K03111]
- BFV63_00015: DNA replication/repair protein RecF [K03629]
- BFV63_16230: DNA repair protein RecO [K03584]
- BFV63_05175: recombination protein RecR [K06187]
- BFV63_17175: recombinase RecA [K03553]
- BFV63_21960: DNA polymerase I [K02335; EC 2.7.7.7]
- BFV63_13340: Holliday junction DNA helicase RuvA [K03550]
- BFV63_13335: Holliday junction DNA helicase RuvB [K03551; EC 5.6.2.4]
- BFV63_13345: crossover junction endodeoxyribonuclease RuvC [K01159; EC 3.1.21.10]
- BFV63_00525: ATP-dependent DNA helicase RecG [K03655; EC 5.6.2.4]
- BFV63_17745: exodeoxyribonuclease V subunit gamma [K03583; EC 3.1.11.5]
- BFV63_17730: exodeoxyribonuclease V subunit alpha [K03581; EC 3.1.11.5]
- BFV63_04105: DNA polymerase III subunit alpha [K02337; EC 2.7.7.7]
- BFV63_00010: DNA polymerase III subunit beta [K02338; EC 2.7.7.7]
- BFV63_05165: DNA polymerase III subunit gamma/tau [K02343; EC 2.7.7.7]
- BFV63_06100: DNA polymerase III subunit delta [K02340; EC 2.7.7.7]
- BFV63_08230: DNA polymerase III subunit delta' [K02341; EC 2.7.7.7]
- BFV63_04265: DNA polymerase III subunit epsilon [K02342; EC 2.7.7.7]
- BFV63_13220: DNA polymerase III subunit theta [K02345; EC 2.7.7.7]
- BFV63_19610: DNA polymerase III subunit chi [K02339; EC 2.7.7.7]
- BFV63_03130: DNA polymerase III subunit psi [K02344; EC 2.7.7.7]
- BFV63_21595: primosomal protein N' [K04066; EC 5.6.2.4]
- BFV63_02205: primosomal replication protein N [K02686]
- BFV63_05150: primosomal replication protein N'' [K04067]
- BFV63_03050: primosomal protein DnaI [K02317]

This pathway is Homologous recombination - Enterobacter hormaechei subsp. xiangfangensis.
KEGG pathway exf03440
Class: Genetic Information Processing > Replication and repair

Homologous recombination (HR) is essential for the accurate repair of DNA double-strand breaks (DSBs), potentially lethal lesions. HR takes place in the late S-G2 phase of the cell cycle and involves the generation of a single-stranded region of DNA, followed by strand invasion, formation of a Holliday junction, DNA synthesis using the intact strand as a template, branch migration and resolution. It is investigated that RecA/Rad51 family proteins play a central role. The breast cancer susceptibility protein Brca2 and the RecQ helicase BLM (Bloom syndrome mutated) are tumor suppressors that maintain genome integrity, at least in part, through HR.
